Starch and sucrose metabolism in Cutibacterium avidum 44067
Subsystem of EMBL GEMs Cutibacterium avidum 44067, a genome-scale metabolic model of Cutibacterium avidum 44067. It holds 5 reactions and 4 genes.
The model file names no subsystems; reactions are grouped by the subsystem or pathway that their identifiers have in BiGG, VMH, KEGG or MetaCyc, so a group may be only a fragment of its pathway.

reaction | equation | compartment | EC | gene rule | PMID
Beta-glucosidase | H2O + Cellobiose → 2 D-Glucose | cytosol | 3.2.1.74 | PALO_RS06125 | -
Beta-fructofuranosidase | H2O + Alpha,alpha'-Trehalose 6-phosphate → D-Fructose + D-Glucose 6-phosphate | cytosol | - | PALO_RS10290 | -
Maltose 6  phosphate glucosidase | H2O + Maltose 6'-phosphate → D-Glucose 6-phosphate + D-Glucose | cytosol | 3.2.1.122 | PALO_RS10290 | -
Alpha glucosidase | H2O + Maltose → 2 D-Glucose | cytosol | 3.2.1.20 | PALO_RS03035 | -
Maltose phosphorylase | Maltose + Phosphate → D-Glucose + Beta D Glucose 1 phosphate | cytosol | 2.4.1.8 | PALO_RS05435 | -